One subsystem of SRR9274663.asm1 (Gibbons-Lab/2021_microbiome_course_data), a genome-scale metabolic model of an organism or community that the file does not name: 5 reactions and 7 genes.
The model file names no subsystems; reactions are grouped by the subsystem or pathway that their identifiers have in BiGG, VMH, KEGG or MetaCyc, so a group may be only a fragment of its pathway.

reaction | equation | compartment | EC | gene rule | PMID
Acyl-CoA dehydrogenase (butanoyl-CoA) | Crotonoyl-CoA + H+ + NADH -> Butanoyl-CoA + NAD+ | cytosol | 1.3.1.44, 1.3.1.9, 1.3.99.2 | k141_71_52 | -
Acyl-CoA dehydrogenase (hexanoyl-CoA) | H+ + Trans-Hex-2-enoyl-CoA + NADH <-> Hexanoyl-CoA (n-C6:0CoA) + NAD+ | cytosol | 1.3.1.44 | k141_71_52 | -
Acyl-CoA dehydrogenase (octanoyl-CoA) | NAD+ + Octanoyl-CoA (n-C8:0CoA) <-> H+ + NADH + Trans-Oct-2-enoyl-CoA | cytosol | 1.3.99.3 | k141_71_52 | -
Fatty acid  CoA ligase  tetradecanoate | ATP + CoA + Tetradecanoate (n-C14:0) -> AMP + Diphosphate + Tetradecanoyl-CoA (n-C14:0CoA) | cytosol | - | k141_141_83 or k141_29_198 or k141_33_333 or k141_41_226 or k141_41_61 or k141_61_59 | -
Acyl-CoA dehydrogenase (tetradecanoyl-CoA) | NAD+ + Tetradecanoyl-CoA (n-C14:0CoA) <-> H+ + NADH + Trans-Tetradec-2-enoyl-CoA | cytosol | 1.3.99.3 | k141_71_52 | -

Subsystem: Fatty Acid Degradation